bg11-EX_photon_e478.046-control_0h_30Context_Model (extrevaro/e-merlin): Glyoxylate and dicarboxylate metabolism
Organism: an organism or community that the file does not name
3 reactions and 3 genes.
The model file names no subsystems; reactions are grouped by the subsystem or pathway that their identifiers have in BiGG, VMH, KEGG or MetaCyc, so a group may be only a fragment of its pathway.

1. Serine-glyoxilate aminotransferase (SPT_syn), EC 2.6.1.45
   Glyoxylate + L-Serine <-> Glycine + Hydroxypyruvate  (cytosol)
   Genes: SGL_RS11200

2. Glyoxylate dehydrogenase (GLXO3r), EC 1.2.3.5
   H2O + O2 + Glyoxylate <-> H+ + Hydrogen peroxide + Oxalate  (cytosol)
   Genes: SGL_RS11230

3. Formate Dehydrogenase (ferrocytochrome c6) (periplasm) (FDH6pp)
   2 Ferricytochrome c6 [periplasm] + Formate [cytosol] -> H+ [cytosol] + CO2 [cytosol] + 2 Ferrocytochrome c6 [periplasm]
   Genes: SGL_RS06885